One subsystem of Generic genome-scale metabolic model of Homo sapiens (QuantitativeBiology/ai-hackathon-humangem), a genome-scale metabolic model of Homo sapiens: 67 reactions and 48 genes.

reaction | equation | compartment | EC | gene rule | PMID
Arachidonate:oxygen oxidoreductase | arachidonate + 2 O2 => prostaglandin G2 | endoplasmic reticulum | 1.14.99.1 | PTGS2 or PTGS1 | 4521806, 4776443
prostaglandin-endoperoxide synthase (prostaglandin G2) | H+ + NADPH + prostaglandin G2 => H2O + NADP+ + prostaglandin H2 | endoplasmic reticulum | 1.14.99.1 | PTGS2 or PTGS1 | 4514999
prostaglandin I2 synthase (prostaglandin H2) | prostaglandin H2 => prostaglandin I2 | endoplasmic reticulum | 5.3.99.4 | PTGIS | 15115769
prostaglandin I2 hydrolysis | H2O + prostaglandin I2 => 6-oxo-prostaglandin F1alpha | endoplasmic reticulum | - | - | 10534257
thromboxane A synthase (prostaglandin H2) | prostaglandin H2 => thromboxane A2 | endoplasmic reticulum | 5.3.99.5 | TBXAS1 | 7925341, 11465543
thromboxane A2 hydrolysis | H2O + thromboxane A2 => thromboxane B2 | endoplasmic reticulum | - | - | -
NAD Dependent 11-Hydroxythromboxane B2 Dehydrogenase | 11-dehydro-thromboxane B2 + H+ + NADH <=> NAD+ + thromboxane B2 | cytosol | - | - | -
prostaglandin I2 hydrolysis | H2O + prostaglandin I2 => 6-oxo-prostaglandin F1alpha | cytosol | - | - | -
6-oxo-prostaglandin E1 reduction | 6-oxo-prostaglandin E1 + H+ + NADH <=> 6-oxo-prostaglandin F1alpha + NAD+ | cytosol | - | - | -
6-oxo-prostaglandin F1alpha reduction | 6-oxo-prostaglandin F1alpha + 2 H+ + 2 NADH <=> H2O + 2 NAD+ + prostaglandin F1alpha | cytosol | - | - | -
scavenger receptor class F (prostaglandin A2) | H2O + prostaglandin A2 <=> prostaglandin E2 | cytosol | 4.2.1.- | SCARF2 | 10200320, 234423
prostaglandin B2 hydrolysis | H2O + prostaglandin B2 <=> prostaglandin E2 | cytosol | - | - | 11447235
prostaglandin-PGE2-glyceryl ester hydrolysis | H2O + prostaglandin-PGE2-glyceryl ester <=> glycerol + H+ + prostaglandin E2 | cytosol | 3.1.-.- | - | 11447235
prostaglandin-PGE2-1-glyceryl ester hydrolysis | H2O + prostaglandin-PGE2-1-glyceryl ester <=> glycerol + H+ + prostaglandin E2 | cytosol | 3.1.-.- | - | 11447235
prostaglandin-PGE2-3-glyceryl ester hydrolysis | H2O + prostaglandin-PGE2-3-glyceryl ester <=> glycerol + H+ + prostaglandin E2 | cytosol | 3.1.-.- | - | 11447235
fatty acid amide hydrolase (2-arachidonoylglycerol) | 2-arachidonoylglycerol + H2O <=> arachidonate + glycerol + H+ | cytosol | 3.5.1.99 | FAAH | 12023533, 11585048
fatty acylamide amidohydrolase | arachidonate + ethanolamine => anandamide + H2O | cytosol | 3.5.1.99 | FAAH | 11585048, 12023533, 12060782, 11585048
prostaglandin A2 to prostaglandin C2 conversion | prostaglandin A2 <=> prostaglandin C2 | cytosol | 5.3.-.- | - | 234423
prostaglandin-A1 Delta-isomerase (prostaglandin B2) | prostaglandin B2 <=> prostaglandin C2 | cytosol | 5.3.3.9 | - | 234423
15-keto-prostaglandin F2alpha reduction | 15-keto-prostaglandin F2alpha + H+ + NADH <=> NAD+ + prostaglandin F2alpha | cytosol | - | HPGD | -
prostaglandin-F synthase (prostaglandin F2alpha) | NAD+ + prostaglandin F2alpha => H+ + NADH + prostaglandin H2 | cytosol | 1.1.1.188 | - | -
prostaglandin E synthase (prostaglandin H2) | prostaglandin H2 => prostaglandin E2 | cytosol | 5.3.99.3 | PTGES3 or PTGES2 or PTGES | 10922363
prostaglandin-D synthase (prostaglandin H2) | prostaglandin H2 => prostaglandin D2 | cytosol | 5.3.99.2 | PTGDS or HPGDS | -
aldo-keto reductase (prostaglandin D2) | H+ + NADPH + prostaglandin D2 <=> NADP+ + prostaglandin F2alpha | cytosol | 1.1.1.188 | AKR1C3 | -
aldo-keto reductase (prostaglandin F2alpha) | NADP+ + prostaglandin F2alpha => H+ + NADPH + prostaglandin H2 | cytosol | 1.1.1.188 | AKR1C3 | 12543809, 7948008
thromboxane A synthase (12(S)-HHT) | 12(S)-HHT + H+ + malonic-dialdehyde <=> prostaglandin H2 | cytosol | 5.3.99.5 | TBXAS1 | 6812567, 6440597, 11097184, 6440597
carbonyl reductase (NADPH) (prostaglandin F2alpha) | NADP+ + prostaglandin F2alpha => H+ + NADPH + prostaglandin E2 | cytosol | 1.1.1.184, 1.1.1.189 | DHRS4 or CBR1 or CBR3 or AKR1C3 | -
prostaglandin D2 dehydration (prostaglandin J2) | prostaglandin D2 => H2O + prostaglandin J2 | cytosol | - | - | 6578214, 11786541
prostaglandin-F synthase (GSH) | GSH + prostaglandin J2 <=> S-(PGJ2)-glutathione | cytosol | 1.1.1.188, 2.5.1.18 | MGST1 or GSTO2 or GSTP1 or MGST2 or GSTZ1 or GSTT2B or GSTM1 or GSTM5 or GSTM3 or MGST3 or PTGES or GSTO1 or HPGDS or GSTM4 or GSTA4 or GSTA3 or GSTA5 or AKR1C3 or GSTK1 or GSTM2 or GSTA1 or GSTA2 | 9755286, 9755286
delta-12-prostaglandin J2 to prostaglandin J2 conversion | delta-12-prostaglandin J2 <=> prostaglandin J2 | cytosol | - | - | -
15-deoxy-prostaglandin J2 hydrolysis | 15-deoxy-prostaglandin J2 + H2O <=> prostaglandin J2 | cytosol | - | - | 10200320, 8521498, 11786541
prostaglandin D2 dehydration (15-deoxy-delta-12,14-PGD2) | prostaglandin D2 => 15-deoxy-delta-12,14-PGD2 + H2O | cytosol | - | - | 8521498, 11786541, 34620168
15-dehydro-prostaglandin D2 reduction | 15-dehydro-prostaglandin D2 + H+ + NADPH <=> NADP+ + prostaglandin D2 | cytosol | - | - | -
9-deoxy-delta12-PGD2 hydrolysis | 9-deoxy-delta12-PGD2 + H2O <=> 2 H+ + prostaglandin D2 | cytosol | - | - | 9755286
prostaglandin D2 dehydration (prostaglandin J2) | prostaglandin D2 => H2O + prostaglandin J2 | endoplasmic reticulum | - | - | 6578214, 11786541
prostaglandin D2 dehydration (delta-12-prostaglandin J2) | prostaglandin D2 => delta-12-prostaglandin J2 + H2O | endoplasmic reticulum | - | - | 6578214, 11786541
13,14-dihydro-15-keto-PGD2 to 15-dehydro-prostaglandin D2 conversion | 13,14-dihydro-15-keto-PGD2 <=> 15-dehydro-prostaglandin D2 + 2 H+ | cytosol | - | - | -
15-hydroxyprostaglandin dehydrogenase (15-oxo-prostaglandin E2-glyceryl ester) | 15-oxo-prostaglandin E2-glyceryl ester + H+ + NADPH <=> NADP+ + prostaglandin-PGE2-glyceryl ester | cytosol | 1.1.1.141 | HPGD | -
prostaglandin-PGB2-glyceryl ester hydrolysis | H2O + prostaglandin-PGB2-glyceryl ester <=> prostaglandin-PGE2-glyceryl ester | cytosol | - | - | 11447235
phosphatidate phosphatase (1-lyso-2-arachidonoyl-phosphatidate) | 1-lyso-2-arachidonoyl-phosphatidate + H2O <=> 2-arachidonoylglycerol + Pi | cytosol | 3.1.3.4 | PLPP1 or LPIN2 or PLPPR2 or PLPPR4 or PLPPR3 or LPIN3 or LPIN1 or PLPP2 or PLPP5 or PLPP3 or PLPP4 | 11641243
prostaglandin-endoperoxide synthase (2-arachidonoylglycerol) | 2-arachidonoylglycerol + O2 => 12-hydroperoxyeicosatetraenoate-glyceryl-ester | cytosol | 1.14.99.1 | PTGS2 or PTGS1 | 12244105
8-peroxy-(5Z,9E,11Z,14Z)... to 5,9-cyclo-6,8-cycloperoxy-12... conversion | 8-peroxy-(5Z,9E,11Z,14Z)-eicosatetraenoate + ascorbate + O2 => 5,9-cyclo-6,8-cycloperoxy-12-hydroperoxy-(10E,14Z)-eicosadienoate + monodehydroascorbate | cytosol | - | - | 2123555
5,9-cyclo-6,8-cycloperoxy-12... to 5,9-cyclo-6,8,12-trihydroxy... conversion | 5,9-cyclo-6,8-cycloperoxy-12-hydroperoxy-(10E,14Z)-eicosadienoate + 2 ascorbate => 5,9-cyclo-6,8,12-trihydroxy-(10E,14Z)-eicosadienoic acid + 2 dehydroascorbic acid + H2O | cytosol | - | - | 2123555
9-peroxy-(5Z,7E,11Z,14Z)... to 9,11-cycloperoxy-5-hydroperoxy... conversion | 9-peroxy-(5Z,7E,11Z,14Z)-eicosatetraenoate + ascorbate + O2 => 9,11-cycloperoxy-5-hydroperoxy-(6E,14Z)-eicosadienoate + monodehydroascorbate | cytosol | - | - | 2123555
9,11-cycloperoxy-5-hydroperoxy... to 5,9,11-trihydroxyprosta... conversion | 9,11-cycloperoxy-5-hydroperoxy-(6E,14Z)-eicosadienoate + 2 ascorbate => 5,9,11-trihydroxyprosta-(6E,14Z)-dien-1-oate + 2 dehydroascorbic acid + H2O | cytosol | - | - | 2123555
11-peroxy-(5Z,8Z,12E,14Z)... to 9,11-cycloperoxy-15... conversion | 11-peroxy-(5Z,8Z,12E,14Z)-eicosatetraenoate + ascorbate + O2 => 9,11-cycloperoxy-15-hydroperoxy-(5Z,13E)-eicosadienoate + monodehydroascorbate | cytosol | - | - | 2123555
9,11,15-trihydroxyprosta-(5Z,13E)-dien-1-oate hydrolysis | 9,11,15-trihydroxyprosta-(5Z,13E)-dien-1-oate + H2O <=> 9,11-cycloperoxy-15-hydroperoxy-(5Z,13E)-eicosadienoate + 4 H+ | cytosol | - | - | 2123555
12-peroxy-(5Z,8Z,10E,14Z)... to 11,15-cyclo-12,14-cycloperoxy... conversion | 12-peroxy-(5Z,8Z,10E,14Z)-eicosatetraenoate + ascorbate + O2 => 11,15-cyclo-12,14-cycloperoxy-8-hydroperoxy-(5Z,9E)-eicosadienoate + monodehydroascorbate | cytosol | - | - | 2123555
11,15-cyclo-12,14-cycloperoxy... to 11,15-cyclo-8,12,14-trihydroxy... conversion | 11,15-cyclo-12,14-cycloperoxy-8-hydroperoxy-(5Z,9E)-eicosadienoate + 4 H+ <=> 11,15-cyclo-8,12,14-trihydroxy-(5Z,9E)-eicosadienoic acid + H2O | cytosol | - | - | 2123555
glutathione transferase (GSH) | GSH + prostaglandin A2 <=> S-(PGA2)-glutathione | cytosol | 2.5.1.18 | MGST1 or GSTO2 or GSTP1 or MGST2 or GSTZ1 or GSTT2B or GSTM1 or GSTM5 or GSTM3 or MGST3 or PTGES or GSTO1 or HPGDS or GSTM4 or GSTA4 or GSTA3 or GSTA5 or GSTK1 or GSTM2 or GSTA1 or GSTA2 | 9755286
15-deoxy-delta-12,14-PGJ2 hydrolysis | 15-deoxy-delta-12,14-PGJ2 + H2O <=> delta-12-prostaglandin J2 | cytosol | - | - | -
15-deoxy-prostaglandin J2 hydrolysis | 15-deoxy-prostaglandin J2 + H2O <=> delta-12-prostaglandin J2 | cytosol | - | - | 11786541, 8521498, 11786541, 8521498
glutathione transferase (delta-12-prostaglandin J2) | delta-12-prostaglandin J2 + GSH <=> S-(9-deoxy-delta9,12-PGD2)-glutathione | cytosol | 2.5.1.18 | MGST1 or GSTO2 or GSTP1 or MGST2 or GSTZ1 or GSTT2B or GSTM1 or GSTM5 or GSTM3 or MGST3 or PTGES or GSTO1 or HPGDS or GSTM4 or GSTA4 or GSTA3 or GSTA5 or GSTK1 or GSTM2 or GSTA1 or GSTA2 | 9755286
aldo-keto reductase (S-(9-deoxy-delta9,12-PGD2)-glutathione) | H+ + NADPH + S-(9-deoxy-delta9,12-PGD2)-glutathione <=> NADP+ + S-(11-OH-9-deoxy-delta9,12-PGD2)-glutathione | cytosol | 1.1.1.188 | AKR1C3 | 9755286
glutathione transferase (9-deoxy-delta12-PGD2) | 9-deoxy-delta12-PGD2 + GSH <=> S-(9-deoxy-delta12-PGD2)-glutathione | cytosol | 2.5.1.18 | MGST1 or GSTO2 or GSTP1 or MGST2 or GSTZ1 or GSTT2B or GSTM1 or GSTM5 or GSTM3 or MGST3 or PTGES or GSTO1 or HPGDS or GSTM4 or GSTA4 or GSTA3 or GSTA5 or GSTK1 or GSTM2 or GSTA1 or GSTA2 | 9755286
aldo-keto reductase (S-(9-deoxy-delta12-PGD2)-glutathione) | H+ + NADPH + S-(9-deoxy-delta12-PGD2)-glutathione <=> NADP+ + S-(11-hydroxy-9-deoxy-delta12-PGD2)-glutathione | cytosol | 1.1.1.188 | AKR1C3 | 9755286
arachidonate 15-lipoxygenase (dihomo-gamma-linolenate) | dihomo-gamma-linolenate + O2 => 15-HpETrE | cytosol | 1.13.11.33 | ALOX15 or ALOX15B | -
15(S)-HETrE hydrolysis | 15(S)-HETrE + H2O <=> 15-HpETrE + 2 H+ | cytosol | - | - | 10617998, 1329675
prostaglandin-endoperoxide synthase (dihomo-gamma-linolenate) | dihomo-gamma-linolenate + 2 O2 => prostaglandin G1 | cytosol | 1.14.99.1 | PTGS2 or PTGS1 | 9115911, 9732298
prostaglandin-endoperoxide synthase (prostaglandin G1) | H+ + NADPH + prostaglandin G1 => H2O + NADP+ + prostaglandin H1 | cytosol | 1.14.99.1 | PTGS2 or PTGS1 | -
prostaglandin-E synthase (prostaglandin E1) | prostaglandin E1 <=> prostaglandin H1 | cytosol | 5.3.99.3 | PTGES3 or PTGES2 or PTGES | 9732298, 9115911
prostaglandin-endoperoxide synthase (dihomo-gamma-linolenate) | dihomo-gamma-linolenate + 2 O2 => prostaglandin G1 | endoplasmic reticulum | 1.14.99.1 | PTGS2 or PTGS1 | 9115911, 9732298
prostaglandin-endoperoxide synthase (prostaglandin G1) | H+ + NADPH + prostaglandin G1 => H2O + NADP+ + prostaglandin H1 | endoplasmic reticulum | 1.14.99.1 | PTGS2 or PTGS1 | -
scavenger receptor class F (prostaglandin A1) | H2O + prostaglandin A1 <=> prostaglandin E1 | cytosol | 4.2.1.- | SCARF2 | 234423
glutathione transferase (GSH) | GSH + prostaglandin A1 <=> S-(PGA1)-glutathione | cytosol | 2.5.1.18 | MGST1 or GSTO2 or GSTP1 or MGST2 or GSTZ1 or GSTT2B or GSTM1 or GSTM5 or GSTM3 or MGST3 or PTGES or GSTO1 or HPGDS or GSTM4 or GSTA4 or GSTA3 or GSTA5 or GSTK1 or GSTM2 or GSTA1 or GSTA2 | 9755286
prostaglandin-A1 Delta-isomerase (prostaglandin A1) | prostaglandin A1 <=> prostaglandin C1 | cytosol | 5.3.3.9 | - | 234423
prostaglandin-A1 Delta-isomerase (prostaglandin B1) | prostaglandin B1 <=> prostaglandin C1 | cytosol | 5.3.3.9 | - | 234423

Genes: PTGS2, PTGS1, PTGIS, PTGES3, PTGES2, PTGES, TBXAS1, SCARF2, AKR1C3, DHRS4, CBR1, CBR3, HPGD, PTGDS, HPGDS, FAAH, PLPP1, LPIN2, PLPPR2, PLPPR4, PLPPR3, LPIN3, LPIN1, PLPP2, PLPP5, PLPP3, PLPP4, MGST1, GSTO2, GSTP1, MGST2, GSTZ1, GSTT2B, GSTM1, GSTM5, GSTM3, MGST3, GSTO1, GSTM4, GSTA4, GSTA3, GSTA5, GSTK1, GSTM2, GSTA1, GSTA2, ALOX15, ALOX15B

Subsystem: Prostaglandin biosynthesis